One subsystem of Path2Models BMID000000141144, a genome-scale metabolic model of Pseudomonas fluorescens (strain Pf0-1): 4 reactions and 3 genes.
The model assigns no subsystems; reactions are grouped by the KEGG pathway of their KEGG reaction, so a group may be only a fragment of its pathway. Arrows are two-way because the pipeline did not curate directions.

1. R09105, EC 3.1.1.-
   H(+) + 4-hydroxybenzoate + hydroquinone <=> 4-Hydroxyphenyl-4-hydroxybenzoate + H2O  (intracellular)
   Genes: Pfl01_3998
   KEGG R09105

2. R06884, EC 1.14.13.-
   H2O + 2,2-bis(4-hydroxyphenyl)-1-propanol + NAD(+) <=> H(+) + NADH(2-) + bisphenol A + dioxygen  (intracellular)
   Genes: Pfl01_5431
   KEGG R06884

3. R06891, EC 1.1.1.-
   H(+) + NADH(2-) + 4'-hydroxyacetophenone <=> 4-(1-hydroxyethyl)phenol + NAD(+)  (intracellular)
   Genes: Pfl01_0704
   KEGG R06891

4. R06890, EC 1.14.13.-
   H2O + NADP(+) + 4-(1-hydroxyethyl)phenol <=> H(+) + dioxygen + NADPH + 4-ethylphenol  (intracellular)
   Genes: Pfl01_5431
   KEGG R06890

Subsystem: Bisphenol degradation